One subsystem of 1502.338 (emmamglass/PATHGENN), a genome-scale metabolic model of Clostridium perfringens: 5 reactions and 2 genes.
The model file names no subsystems; reactions are grouped by the subsystem or pathway that their identifiers have in BiGG, VMH, KEGG or MetaCyc, so a group may be only a fragment of its pathway.
Gene identifiers with a prefix, such as cpe:CPE0762, appear to be sequence matches in KEGG and can belong to other species.

- Chloroacetic acid + H2O ⇌ Cl- + Glycolate + H+ in the cytosol. Chloroacetic acid halidohydrolase (EC 3.8.1.2, 3.8.1.3), encoded by cpe:CPE0762.
- 2,4,5-Trichloro-2,5-cyclohexadiene-1-ol + H2O ⇌ 2,5-Dichloro-2,5-cyclohexadiene-1,4-diol + H+ + Cl- in the cytosol. LINB2-RXN (EC 3.8.1.5), encoded by dia:Dtpsy_1592.
- 1,3,4,6-Tetrachloro-1,4-cyclohexadiene + H2O ⇌ H+ + Cl- + 2,4,5-Trichloro-2,5-cyclohexadiene-1-ol in the cytosol. 1,3,4,6-Tetrachloro-1,4-cyclohexadiene chlorohydrolase (EC 3.8.1.5), encoded by dia:Dtpsy_1592.
- beta-BHC + H2O ⇌ beta-2,3,4,5,6-Pentachlorocyclohexanol + H+ + Cl- in the cytosol. beta-hexachlorocyclohexane halidohydrolase (EC 3.8.1.5), encoded by dia:Dtpsy_1592.
- H2O + beta-2,3,4,5,6-Pentachlorocyclohexanol ⇌ beta-2,3,5,6-Tetrachloro-1,4-cyclohexanediol + H+ + Cl- in the cytosol. beta-2,3,4,5,6-Pentachlorocyclohexanol halidohydrolase (EC 3.8.1.5), encoded by dia:Dtpsy_1592.

Subsystem: Chlorocyclohexane and chlorobenzene degradation